Model Exported from COBRA Toolbox (hongzhonglu/yeast_GEM_multi_omics_analysis): SLIME reaction (part 2 of 2)
Organism: Saccharomyces cerevisiae S288C
188 reactions.

reaction | equation | compartment | EC | gene rule | PMID
r_4029: triglyceride (1-18:1, 2-18:1, 3-18:0) [endoplasmic reticulum membrane] SLIME rxn | triglyceride (1-18:1, 2-18:1, 3-18:0) => 0.887465 triglyceride backbone + 0.284483 C18:0 chain + 0.564934 C18:1 chain | cytoplasm | - | - | -
r_4030: triglyceride (1-16:0, 2-16:1, 3-18:1) [endoplasmic reticulum membrane] SLIME rxn | triglyceride (1-16:0, 2-16:1, 3-18:1) => 0.831358 triglyceride backbone + 0.256429 C16:0 chain + 0.254413 C16:1 chain + 0.282467 C18:1 chain | cytoplasm | - | - | -
r_4031: triglyceride (1-16:0, 2-18:1, 3-18:1) [endoplasmic reticulum membrane] SLIME rxn | triglyceride (1-16:0, 2-18:1, 3-18:1) => 0.859411 triglyceride backbone + 0.256429 C16:0 chain + 0.564934 C18:1 chain | cytoplasm | - | - | -
r_4032: triglyceride (1-16:1, 2-16:1, 3-18:1) [endoplasmic reticulum membrane] SLIME rxn | triglyceride (1-16:1, 2-16:1, 3-18:1) => 0.829342 triglyceride backbone + 0.508826 C16:1 chain + 0.282467 C18:1 chain | cytoplasm | - | - | -
r_4033: triglyceride (1-16:1, 2-18:1, 3-18:1) [endoplasmic reticulum membrane] SLIME rxn | triglyceride (1-16:1, 2-18:1, 3-18:1) => 0.857395 triglyceride backbone + 0.254413 C16:1 chain + 0.564934 C18:1 chain | cytoplasm | - | - | -
r_4034: triglyceride (1-18:0, 2-16:1, 3-18:1) [endoplasmic reticulum membrane] SLIME rxn | triglyceride (1-18:0, 2-16:1, 3-18:1) => 0.859411 triglyceride backbone + 0.254413 C16:1 chain + 0.284483 C18:0 chain + 0.282467 C18:1 chain | cytoplasm | - | - | -
r_4035: triglyceride (1-18:0, 2-18:1, 3-18:1) [endoplasmic reticulum membrane] SLIME rxn | triglyceride (1-18:0, 2-18:1, 3-18:1) => 0.887465 triglyceride backbone + 0.284483 C18:0 chain + 0.564934 C18:1 chain | cytoplasm | - | - | -
r_4036: triglyceride (1-18:1, 2-16:1, 3-18:1) [endoplasmic reticulum membrane] SLIME rxn | triglyceride (1-18:1, 2-16:1, 3-18:1) => 0.857395 triglyceride backbone + 0.254413 C16:1 chain + 0.564934 C18:1 chain | cytoplasm | - | - | -
r_4037: triglyceride (1-18:1, 2-18:1, 3-18:1) [endoplasmic reticulum membrane] SLIME rxn | triglyceride (1-18:1, 2-18:1, 3-18:1) => 0.885449 triglyceride backbone + 0.8474 C18:1 chain | cytoplasm | - | - | -
r_4066: ceramide-1 (C24) [Golgi] SLIME rxn | ceramide-1 (C24) => 0.652142 ceramide backbone + 0.284483 C18:0 chain + 0.368644 C24:0 chain | cytoplasm | - | - | -
r_4067: ceramide-1 (C26) [Golgi] SLIME rxn | ceramide-1 (C26) => 0.680196 ceramide backbone + 0.284483 C18:0 chain + 0.396698 C26:0 chain | cytoplasm | - | - | -
r_4068: ceramide-2 (C24) [Golgi] SLIME rxn | ceramide-2 (C24) => 0.668141 ceramide backbone + 0.284483 C18:0 chain + 0.368644 C24:0 chain | cytoplasm | - | - | -
r_4069: ceramide-2 (C26) [Golgi] SLIME rxn | ceramide-2 (C26) => 0.696195 ceramide backbone + 0.284483 C18:0 chain + 0.396698 C26:0 chain | cytoplasm | - | - | -
r_4070: ceramide-2' (C24) [Golgi] SLIME rxn | ceramide-2' (C24) => 0.668141 ceramide backbone + 0.284483 C18:0 chain + 0.368644 C24:0 chain | cytoplasm | - | - | -
r_4071: ceramide-2' (C26) [Golgi] SLIME rxn | ceramide-2' (C26) => 0.696195 ceramide backbone + 0.284483 C18:0 chain + 0.396698 C26:0 chain | cytoplasm | - | - | -
r_4072: ceramide-3 (C24) [Golgi] SLIME rxn | ceramide-3 (C24) => 0.684141 ceramide backbone + 0.284483 C18:0 chain + 0.368644 C24:0 chain | cytoplasm | - | - | -
r_4073: ceramide-3 (C26) [Golgi] SLIME rxn | ceramide-3 (C26) => 0.712194 ceramide backbone + 0.284483 C18:0 chain + 0.396698 C26:0 chain | cytoplasm | - | - | -
r_4074: ceramide-4 (C24) [Golgi] SLIME rxn | ceramide-4 (C24) => 0.70014 ceramide backbone + 0.284483 C18:0 chain + 0.368644 C24:0 chain | cytoplasm | - | - | -
r_4075: ceramide-4 (C26) [Golgi] SLIME rxn | ceramide-4 (C26) => 0.728194 ceramide backbone + 0.284483 C18:0 chain + 0.396698 C26:0 chain | cytoplasm | - | - | -
r_4076: phytosphingosine [endoplasmic reticulum] SLIME rxn | phytosphingosine => 0.317513 long-chain base backbone + 0.284483 C18:0 chain | cytoplasm | - | - | -
r_4077: phytosphingosine 1-phosphate [endoplasmic reticulum] SLIME rxn | phytosphingosine 1-phosphate => 0.397493 long-chain base phosphate backbone + 0.284483 C18:0 chain | cytoplasm | - | - | -
r_4078: sphinganine [endoplasmic reticulum] SLIME rxn | sphinganine => 0.302521 long-chain base backbone + 0.284483 C18:0 chain | cytoplasm | - | - | -
r_4079: sphinganine 1-phosphate [endoplasmic reticulum] SLIME rxn | sphinganine 1-phosphate => 0.380485 long-chain base phosphate backbone + 0.284483 C18:0 chain | cytoplasm | - | - | -
r_4080: phosphatidate (1-16:0, 2-16:1) [endoplasmic reticulum membrane] SLIME rxn | phosphatidate (1-16:0, 2-16:1) => 0.64487 phosphatidate backbone + 0.256429 C16:0 chain + 0.254413 C16:1 chain | cytoplasm | - | - | -
r_4081: phosphatidate (1-16:0, 2-18:1) [endoplasmic reticulum membrane] SLIME rxn | phosphatidate (1-16:0, 2-18:1) => 0.67494 phosphatidate backbone + 0.256429 C16:0 chain + 0.282467 C18:1 chain | cytoplasm | - | - | -
r_4082: phosphatidate (1-16:1, 2-16:1) [endoplasmic reticulum membrane] SLIME rxn | phosphatidate (1-16:1, 2-16:1) => 0.64487 phosphatidate backbone + 0.508826 C16:1 chain | cytoplasm | - | - | -
r_4083: phosphatidate (1-16:1, 2-18:1) [endoplasmic reticulum membrane] SLIME rxn | phosphatidate (1-16:1, 2-18:1) => 0.672924 phosphatidate backbone + 0.254413 C16:1 chain + 0.282467 C18:1 chain | cytoplasm | - | - | -
r_4084: phosphatidate (1-18:0, 2-16:1) [endoplasmic reticulum membrane] SLIME rxn | phosphatidate (1-18:0, 2-16:1) => 0.67494 phosphatidate backbone + 0.254413 C16:1 chain + 0.284483 C18:0 chain | cytoplasm | - | - | -
r_4085: phosphatidate (1-18:0, 2-18:1) [endoplasmic reticulum membrane] SLIME rxn | phosphatidate (1-18:0, 2-18:1) => 0.702993 phosphatidate backbone + 0.284483 C18:0 chain + 0.282467 C18:1 chain | cytoplasm | - | - | -
r_4086: phosphatidate (1-18:1, 2-16:1) [endoplasmic reticulum membrane] SLIME rxn | phosphatidate (1-18:1, 2-16:1) => 0.672924 phosphatidate backbone + 0.254413 C16:1 chain + 0.282467 C18:1 chain | cytoplasm | - | - | -
r_4087: phosphatidate (1-18:1, 2-18:1) [endoplasmic reticulum membrane] SLIME rxn | phosphatidate (1-18:1, 2-18:1) => 0.700978 phosphatidate backbone + 0.564934 C18:1 chain | cytoplasm | - | - | -
r_4088: diglyceride (1-16:0, 2-16:1) [endoplasmic reticulum membrane] SLIME rxn | diglyceride (1-16:0, 2-16:1) => 0.568922 diglyceride backbone + 0.256429 C16:0 chain + 0.254413 C16:1 chain | cytoplasm | - | - | -
r_4089: diglyceride (1-16:0, 2-18:1) [endoplasmic reticulum membrane] SLIME rxn | diglyceride (1-16:0, 2-18:1) => 0.59496 diglyceride backbone + 0.256429 C16:0 chain + 0.282467 C18:1 chain | cytoplasm | - | - | -
r_4090: diglyceride (1-16:1, 2-16:1) [endoplasmic reticulum membrane] SLIME rxn | diglyceride (1-16:1, 2-16:1) => 0.56489 diglyceride backbone + 0.508826 C16:1 chain | cytoplasm | - | - | -
r_4091: diglyceride (1-16:1, 2-18:1) [endoplasmic reticulum membrane] SLIME rxn | diglyceride (1-16:1, 2-18:1) => 0.592944 diglyceride backbone + 0.254413 C16:1 chain + 0.282467 C18:1 chain | cytoplasm | - | - | -
r_4092: diglyceride (1-18:0, 2-16:1) [endoplasmic reticulum membrane] SLIME rxn | diglyceride (1-18:0, 2-16:1) => 0.59496 diglyceride backbone + 0.254413 C16:1 chain + 0.284483 C18:0 chain | cytoplasm | - | - | -
r_4093: diglyceride (1-18:0, 2-18:1) [endoplasmic reticulum membrane] SLIME rxn | diglyceride (1-18:0, 2-18:1) => 0.623014 diglyceride backbone + 0.284483 C18:0 chain + 0.282467 C18:1 chain | cytoplasm | - | - | -
r_4094: diglyceride (1-18:1, 2-16:1) [endoplasmic reticulum membrane] SLIME rxn | diglyceride (1-18:1, 2-16:1) => 0.592944 diglyceride backbone + 0.254413 C16:1 chain + 0.282467 C18:1 chain | cytoplasm | - | - | -
r_4095: diglyceride (1-18:1, 2-18:1) [endoplasmic reticulum membrane] SLIME rxn | diglyceride (1-18:1, 2-18:1) => 0.620998 diglyceride backbone + 0.564934 C18:1 chain | cytoplasm | - | - | -
r_4096: sn-2-acyl-1-lysophosphatidylinositol (16:1) [endoplasmic reticulum membrane] SLIME rxn | sn-2-acyl-1-lysophosphatidylinositol (16:1) => 0.564567 sn-2-acyl-1-lysophosphatidylinositol backbone + 0.254413 C16:1 chain | cytoplasm | - | - | -
r_4097: sn-2-acyl-1-lysophosphatidylinositol (18:1) [endoplasmic reticulum membrane] SLIME rxn | sn-2-acyl-1-lysophosphatidylinositol (18:1) => 0.592621 sn-2-acyl-1-lysophosphatidylinositol backbone + 0.282467 C18:1 chain | cytoplasm | - | - | -
r_4098: phosphatidylglycerol (1-16:0, 2-16:1) [mitochondrial membrane] SLIME rxn | phosphatidylglycerol (1-16:0, 2-16:1) => 0.720965 phosphatidylglycerol backbone + 0.256429 C16:0 chain + 0.254413 C16:1 chain | cytoplasm | - | - | -
r_4099: phosphatidylglycerol (1-16:1, 2-16:1) [mitochondrial membrane] SLIME rxn | phosphatidylglycerol (1-16:1, 2-16:1) => 0.71895 phosphatidylglycerol backbone + 0.508826 C16:1 chain | cytoplasm | - | - | -
r_4100: phosphatidylglycerol (1-18:0, 2-16:1) [mitochondrial membrane] SLIME rxn | phosphatidylglycerol (1-18:0, 2-16:1) => 0.749019 phosphatidylglycerol backbone + 0.254413 C16:1 chain + 0.284483 C18:0 chain | cytoplasm | - | - | -
r_4101: phosphatidylglycerol (1-18:1, 2-16:1) [mitochondrial membrane] SLIME rxn | phosphatidylglycerol (1-18:1, 2-16:1) => 0.747003 phosphatidylglycerol backbone + 0.254413 C16:1 chain + 0.282467 C18:1 chain | cytoplasm | - | - | -
r_4102: phosphatidylglycerol (1-16:0, 2-18:1) [mitochondrial membrane] SLIME rxn | phosphatidylglycerol (1-16:0, 2-18:1) => 0.749019 phosphatidylglycerol backbone + 0.256429 C16:0 chain + 0.282467 C18:1 chain | cytoplasm | - | - | -
r_4103: phosphatidylglycerol (1-16:1, 2-18:1) [mitochondrial membrane] SLIME rxn | phosphatidylglycerol (1-16:1, 2-18:1) => 0.747003 phosphatidylglycerol backbone + 0.254413 C16:1 chain + 0.282467 C18:1 chain | cytoplasm | - | - | -
r_4104: cardiolipin (1-16:0, 2-16:1, 3-16:0, 4-16:1) [mitochondrial membrane] SLIME rxn | cardiolipin (1-16:0, 2-16:1, 3-16:0, 4-16:1) => 1.35185 cardiolipin backbone + 0.512858 C16:0 chain + 0.508826 C16:1 chain | cytoplasm | - | - | -
r_4105: cardiolipin (1-16:0, 2-16:1, 3-16:1, 4-16:1) [mitochondrial membrane] SLIME rxn | cardiolipin (1-16:0, 2-16:1, 3-16:1, 4-16:1) => 1.34782 cardiolipin backbone + 0.256429 C16:0 chain + 0.763239 C16:1 chain | cytoplasm | - | - | -
r_4106: cardiolipin (1-16:0, 2-16:1, 3-18:0, 4-16:1) [mitochondrial membrane] SLIME rxn | cardiolipin (1-16:0, 2-16:1, 3-18:0, 4-16:1) => 1.37991 cardiolipin backbone + 0.256429 C16:0 chain + 0.508826 C16:1 chain + 0.284483 C18:0 chain | cytoplasm | - | - | -
r_4107: cardiolipin (1-16:0, 2-16:1, 3-18:1, 4-16:1) [mitochondrial membrane] SLIME rxn | cardiolipin (1-16:0, 2-16:1, 3-18:1, 4-16:1) => 1.37587 cardiolipin backbone + 0.256429 C16:0 chain + 0.508826 C16:1 chain + 0.282467 C18:1 chain | cytoplasm | - | - | -
r_4108: cardiolipin (1-16:0, 2-16:1, 3-16:0, 4-18:1) [mitochondrial membrane] SLIME rxn | cardiolipin (1-16:0, 2-16:1, 3-16:0, 4-18:1) => 1.37991 cardiolipin backbone + 0.512858 C16:0 chain + 0.254413 C16:1 chain + 0.282467 C18:1 chain | cytoplasm | - | - | -
r_4109: cardiolipin (1-16:0, 2-16:1, 3-16:1, 4-18:1) [mitochondrial membrane] SLIME rxn | cardiolipin (1-16:0, 2-16:1, 3-16:1, 4-18:1) => 1.37587 cardiolipin backbone + 0.256429 C16:0 chain + 0.508826 C16:1 chain + 0.282467 C18:1 chain | cytoplasm | - | - | -
r_4110: cardiolipin (1-16:1, 2-16:1, 3-16:0, 4-16:1) [mitochondrial membrane] SLIME rxn | cardiolipin (1-16:1, 2-16:1, 3-16:0, 4-16:1) => 1.34984 cardiolipin backbone + 0.256429 C16:0 chain + 0.763239 C16:1 chain | cytoplasm | - | - | -
r_4111: cardiolipin (1-16:1, 2-16:1, 3-16:1, 4-16:1) [mitochondrial membrane] SLIME rxn | cardiolipin (1-16:1, 2-16:1, 3-16:1, 4-16:1) => 1.3458 cardiolipin backbone + 1.01765 C16:1 chain | cytoplasm | - | - | -
r_4112: cardiolipin (1-16:1, 2-16:1, 3-18:0, 4-16:1) [mitochondrial membrane] SLIME rxn | cardiolipin (1-16:1, 2-16:1, 3-18:0, 4-16:1) => 1.37789 cardiolipin backbone + 0.763239 C16:1 chain + 0.284483 C18:0 chain | cytoplasm | - | - | -
r_4113: cardiolipin (1-16:1, 2-16:1, 3-18:1, 4-16:1) [mitochondrial membrane] SLIME rxn | cardiolipin (1-16:1, 2-16:1, 3-18:1, 4-16:1) => 1.37386 cardiolipin backbone + 0.763239 C16:1 chain + 0.282467 C18:1 chain | cytoplasm | - | - | -
r_4114: cardiolipin (1-16:1, 2-16:1, 3-16:0, 4-18:1) [mitochondrial membrane] SLIME rxn | cardiolipin (1-16:1, 2-16:1, 3-16:0, 4-18:1) => 1.37789 cardiolipin backbone + 0.256429 C16:0 chain + 0.508826 C16:1 chain + 0.282467 C18:1 chain | cytoplasm | - | - | -
r_4115: cardiolipin (1-16:1, 2-16:1, 3-16:1, 4-18:1) [mitochondrial membrane] SLIME rxn | cardiolipin (1-16:1, 2-16:1, 3-16:1, 4-18:1) => 1.37386 cardiolipin backbone + 0.763239 C16:1 chain + 0.282467 C18:1 chain | cytoplasm | - | - | -
r_4116: cardiolipin (1-18:0, 2-16:1, 3-16:0, 4-16:1) [mitochondrial membrane] SLIME rxn | cardiolipin (1-18:0, 2-16:1, 3-16:0, 4-16:1) => 1.37991 cardiolipin backbone + 0.256429 C16:0 chain + 0.508826 C16:1 chain + 0.284483 C18:0 chain | cytoplasm | - | - | -
r_4117: cardiolipin (1-18:0, 2-16:1, 3-16:1, 4-16:1) [mitochondrial membrane] SLIME rxn | cardiolipin (1-18:0, 2-16:1, 3-16:1, 4-16:1) => 1.37587 cardiolipin backbone + 0.763239 C16:1 chain + 0.284483 C18:0 chain | cytoplasm | - | - | -
r_4118: cardiolipin (1-18:0, 2-16:1, 3-18:0, 4-16:1) [mitochondrial membrane] SLIME rxn | cardiolipin (1-18:0, 2-16:1, 3-18:0, 4-16:1) => 1.40796 cardiolipin backbone + 0.508826 C16:1 chain + 0.568965 C18:0 chain | cytoplasm | - | - | -
r_4119: cardiolipin (1-18:0, 2-16:1, 3-18:1, 4-16:1) [mitochondrial membrane] SLIME rxn | cardiolipin (1-18:0, 2-16:1, 3-18:1, 4-16:1) => 1.40393 cardiolipin backbone + 0.508826 C16:1 chain + 0.284483 C18:0 chain + 0.282467 C18:1 chain | cytoplasm | - | - | -
r_4120: cardiolipin (1-18:0, 2-16:1, 3-16:0, 4-18:1) [mitochondrial membrane] SLIME rxn | cardiolipin (1-18:0, 2-16:1, 3-16:0, 4-18:1) => 1.40796 cardiolipin backbone + 0.256429 C16:0 chain + 0.254413 C16:1 chain + 0.284483 C18:0 chain + 0.282467 C18:1 chain | cytoplasm | - | - | -
r_4121: cardiolipin (1-18:0, 2-16:1, 3-16:1, 4-18:1) [mitochondrial membrane] SLIME rxn | cardiolipin (1-18:0, 2-16:1, 3-16:1, 4-18:1) => 1.40393 cardiolipin backbone + 0.508826 C16:1 chain + 0.284483 C18:0 chain + 0.282467 C18:1 chain | cytoplasm | - | - | -
r_4122: cardiolipin (1-18:1, 2-16:1, 3-16:0, 4-16:1) [mitochondrial membrane] SLIME rxn | cardiolipin (1-18:1, 2-16:1, 3-16:0, 4-16:1) => 1.37789 cardiolipin backbone + 0.256429 C16:0 chain + 0.508826 C16:1 chain + 0.282467 C18:1 chain | cytoplasm | - | - | -
r_4123: cardiolipin (1-18:1, 2-16:1, 3-16:1, 4-16:1) [mitochondrial membrane] SLIME rxn | cardiolipin (1-18:1, 2-16:1, 3-16:1, 4-16:1) => 1.37386 cardiolipin backbone + 0.763239 C16:1 chain + 0.282467 C18:1 chain | cytoplasm | - | - | -
r_4124: cardiolipin (1-18:1, 2-16:1, 3-18:0, 4-16:1) [mitochondrial membrane] SLIME rxn | cardiolipin (1-18:1, 2-16:1, 3-18:0, 4-16:1) => 1.40594 cardiolipin backbone + 0.508826 C16:1 chain + 0.284483 C18:0 chain + 0.282467 C18:1 chain | cytoplasm | - | - | -
r_4125: cardiolipin (1-18:1, 2-16:1, 3-18:1, 4-16:1) [mitochondrial membrane] SLIME rxn | cardiolipin (1-18:1, 2-16:1, 3-18:1, 4-16:1) => 1.40191 cardiolipin backbone + 0.508826 C16:1 chain + 0.564934 C18:1 chain | cytoplasm | - | - | -
r_4126: cardiolipin (1-18:1, 2-16:1, 3-16:0, 4-18:1) [mitochondrial membrane] SLIME rxn | cardiolipin (1-18:1, 2-16:1, 3-16:0, 4-18:1) => 1.40594 cardiolipin backbone + 0.256429 C16:0 chain + 0.254413 C16:1 chain + 0.564934 C18:1 chain | cytoplasm | - | - | -
r_4127: cardiolipin (1-18:1, 2-16:1, 3-16:1, 4-18:1) [mitochondrial membrane] SLIME rxn | cardiolipin (1-18:1, 2-16:1, 3-16:1, 4-18:1) => 1.40191 cardiolipin backbone + 0.508826 C16:1 chain + 0.564934 C18:1 chain | cytoplasm | - | - | -
r_4128: cardiolipin (1-16:0, 2-18:1, 3-16:0, 4-16:1) [mitochondrial membrane] SLIME rxn | cardiolipin (1-16:0, 2-18:1, 3-16:0, 4-16:1) => 1.37991 cardiolipin backbone + 0.512858 C16:0 chain + 0.254413 C16:1 chain + 0.282467 C18:1 chain | cytoplasm | - | - | -
r_4129: cardiolipin (1-16:0, 2-18:1, 3-16:1, 4-16:1) [mitochondrial membrane] SLIME rxn | cardiolipin (1-16:0, 2-18:1, 3-16:1, 4-16:1) => 1.37587 cardiolipin backbone + 0.256429 C16:0 chain + 0.508826 C16:1 chain + 0.282467 C18:1 chain | cytoplasm | - | - | -
r_4130: cardiolipin (1-16:0, 2-18:1, 3-18:0, 4-16:1) [mitochondrial membrane] SLIME rxn | cardiolipin (1-16:0, 2-18:1, 3-18:0, 4-16:1) => 1.40796 cardiolipin backbone + 0.256429 C16:0 chain + 0.254413 C16:1 chain + 0.284483 C18:0 chain + 0.282467 C18:1 chain | cytoplasm | - | - | -
r_4131: cardiolipin (1-16:0, 2-18:1, 3-18:1, 4-16:1) [mitochondrial membrane] SLIME rxn | cardiolipin (1-16:0, 2-18:1, 3-18:1, 4-16:1) => 1.40393 cardiolipin backbone + 0.256429 C16:0 chain + 0.254413 C16:1 chain + 0.564934 C18:1 chain | cytoplasm | - | - | -
r_4132: cardiolipin (1-16:0, 2-18:1, 3-16:0, 4-18:1) [mitochondrial membrane] SLIME rxn | cardiolipin (1-16:0, 2-18:1, 3-16:0, 4-18:1) => 1.40796 cardiolipin backbone + 0.512858 C16:0 chain + 0.564934 C18:1 chain | cytoplasm | - | - | -
r_4133: cardiolipin (1-16:0, 2-18:1, 3-16:1, 4-18:1) [mitochondrial membrane] SLIME rxn | cardiolipin (1-16:0, 2-18:1, 3-16:1, 4-18:1) => 1.40393 cardiolipin backbone + 0.256429 C16:0 chain + 0.254413 C16:1 chain + 0.564934 C18:1 chain | cytoplasm | - | - | -
r_4134: cardiolipin (1-16:1, 2-18:1, 3-16:0, 4-16:1) [mitochondrial membrane] SLIME rxn | cardiolipin (1-16:1, 2-18:1, 3-16:0, 4-16:1) => 1.37789 cardiolipin backbone + 0.256429 C16:0 chain + 0.508826 C16:1 chain + 0.282467 C18:1 chain | cytoplasm | - | - | -
r_4135: cardiolipin (1-16:1, 2-18:1, 3-16:1, 4-16:1) [mitochondrial membrane] SLIME rxn | cardiolipin (1-16:1, 2-18:1, 3-16:1, 4-16:1) => 1.37386 cardiolipin backbone + 0.763239 C16:1 chain + 0.282467 C18:1 chain | cytoplasm | - | - | -
r_4136: cardiolipin (1-16:1, 2-18:1, 3-18:0, 4-16:1) [mitochondrial membrane] SLIME rxn | cardiolipin (1-16:1, 2-18:1, 3-18:0, 4-16:1) => 1.40594 cardiolipin backbone + 0.508826 C16:1 chain + 0.284483 C18:0 chain + 0.282467 C18:1 chain | cytoplasm | - | - | -
r_4137: cardiolipin (1-16:1, 2-18:1, 3-18:1, 4-16:1) [mitochondrial membrane] SLIME rxn | cardiolipin (1-16:1, 2-18:1, 3-18:1, 4-16:1) => 1.40191 cardiolipin backbone + 0.508826 C16:1 chain + 0.564934 C18:1 chain | cytoplasm | - | - | -
r_4138: cardiolipin (1-16:1, 2-18:1, 3-16:0, 4-18:1) [mitochondrial membrane] SLIME rxn | cardiolipin (1-16:1, 2-18:1, 3-16:0, 4-18:1) => 1.40594 cardiolipin backbone + 0.256429 C16:0 chain + 0.254413 C16:1 chain + 0.564934 C18:1 chain | cytoplasm | - | - | -
r_4139: cardiolipin (1-16:1, 2-18:1, 3-16:1, 4-18:1) [mitochondrial membrane] SLIME rxn | cardiolipin (1-16:1, 2-18:1, 3-16:1, 4-18:1) => 1.40191 cardiolipin backbone + 0.508826 C16:1 chain + 0.564934 C18:1 chain | cytoplasm | - | - | -
r_4140: cardiolipin (1-18:1, 2-18:1, 3-16:0, 4-16:1) [mitochondrial membrane] SLIME rxn | cardiolipin (1-18:1, 2-18:1, 3-16:0, 4-16:1) => 1.40594 cardiolipin backbone + 0.256429 C16:0 chain + 0.254413 C16:1 chain + 0.564934 C18:1 chain | cytoplasm | - | - | -
r_4141: cardiolipin (1-18:1, 2-18:1, 3-16:1, 4-16:1) [mitochondrial membrane] SLIME rxn | cardiolipin (1-18:1, 2-18:1, 3-16:1, 4-16:1) => 1.40191 cardiolipin backbone + 0.508826 C16:1 chain + 0.564934 C18:1 chain | cytoplasm | - | - | -
r_4142: cardiolipin (1-18:1, 2-18:1, 3-18:0, 4-16:1) [mitochondrial membrane] SLIME rxn | cardiolipin (1-18:1, 2-18:1, 3-18:0, 4-16:1) => 1.434 cardiolipin backbone + 0.254413 C16:1 chain + 0.284483 C18:0 chain + 0.564934 C18:1 chain | cytoplasm | - | - | -
r_4143: cardiolipin (1-18:1, 2-18:1, 3-18:1, 4-16:1) [mitochondrial membrane] SLIME rxn | cardiolipin (1-18:1, 2-18:1, 3-18:1, 4-16:1) => 1.42997 cardiolipin backbone + 0.254413 C16:1 chain + 0.8474 C18:1 chain | cytoplasm | - | - | -
r_4144: cardiolipin (1-18:1, 2-18:1, 3-16:0, 4-18:1) [mitochondrial membrane] SLIME rxn | cardiolipin (1-18:1, 2-18:1, 3-16:0, 4-18:1) => 1.434 cardiolipin backbone + 0.256429 C16:0 chain + 0.8474 C18:1 chain | cytoplasm | - | - | -
r_4145: cardiolipin (1-18:1, 2-18:1, 3-16:1, 4-18:1) [mitochondrial membrane] SLIME rxn | cardiolipin (1-18:1, 2-18:1, 3-16:1, 4-18:1) => 1.42997 cardiolipin backbone + 0.254413 C16:1 chain + 0.8474 C18:1 chain | cytoplasm | - | - | -
r_4146: cardiolipin (1-16:0, 2-16:1, 3-18:1, 4-18:1) [mitochondrial membrane] SLIME rxn | cardiolipin (1-16:0, 2-16:1, 3-18:1, 4-18:1) => 1.40393 cardiolipin backbone + 0.256429 C16:0 chain + 0.254413 C16:1 chain + 0.564934 C18:1 chain | cytoplasm | - | - | -
r_4147: cardiolipin (1-16:1, 2-16:1, 3-18:1, 4-18:1) [mitochondrial membrane] SLIME rxn | cardiolipin (1-16:1, 2-16:1, 3-18:1, 4-18:1) => 1.40191 cardiolipin backbone + 0.508826 C16:1 chain + 0.564934 C18:1 chain | cytoplasm | - | - | -
r_4148: cardiolipin (1-18:0, 2-16:1, 3-18:1, 4-18:1) [mitochondrial membrane] SLIME rxn | cardiolipin (1-18:0, 2-16:1, 3-18:1, 4-18:1) => 1.43198 cardiolipin backbone + 0.254413 C16:1 chain + 0.284483 C18:0 chain + 0.564934 C18:1 chain | cytoplasm | - | - | -
r_4149: cardiolipin (1-18:1, 2-16:1, 3-18:1, 4-18:1) [mitochondrial membrane] SLIME rxn | cardiolipin (1-18:1, 2-16:1, 3-18:1, 4-18:1) => 1.42997 cardiolipin backbone + 0.254413 C16:1 chain + 0.8474 C18:1 chain | cytoplasm | - | - | -
r_4150: cardiolipin (1-16:0, 2-18:1, 3-18:1, 4-18:1) [mitochondrial membrane] SLIME rxn | cardiolipin (1-16:0, 2-18:1, 3-18:1, 4-18:1) => 1.43198 cardiolipin backbone + 0.256429 C16:0 chain + 0.8474 C18:1 chain | cytoplasm | - | - | -
r_4151: cardiolipin (1-16:1, 2-18:1, 3-18:1, 4-18:1) [mitochondrial membrane] SLIME rxn | cardiolipin (1-16:1, 2-18:1, 3-18:1, 4-18:1) => 1.42997 cardiolipin backbone + 0.254413 C16:1 chain + 0.8474 C18:1 chain | cytoplasm | - | - | -